One subsystem of C. aerofaciens H1 (complicatedZ/CGP), a genome-scale metabolic model of an organism or community that the file does not name: 6 reactions and 5 genes.
The model file names no subsystems; reactions are grouped by the subsystem or pathway that their identifiers have in BiGG, VMH, KEGG or MetaCyc, so a group may be only a fragment of its pathway.

reaction | equation | compartment | EC | gene rule | PMID
1-Deoxy-D-xylulose-5-phosphate isomeroreductase | NADP + 2-C-methyl-D-erythritol4-phosphate <=> NADPH + H+ + 1-deoxy-D-xylulose5-phosphate | cytosol | 1.1.1.267 | AGJKEOFB_00954 | -
1-hydroxy-2-methyl-2-(E)-butenyl 4-diphosphate reductase (dmpp) | NADH + H+ + 1-Hydroxy-2-methyl-2-butenyl 4-diphosphate => H2O + NAD + DMAPP | cytosol | 1.17.1.2 | AGJKEOFB_01043 | -
CTP: 2-C-Methyl-D-erythritol 4-phosphate cytidylyltransferase | CTP + 2-C-methyl-D-erythritol4-phosphate => PPi + 4--cytidine5-diphospho-2-C-methyl-D-erythritol | cytosol | 2.7.7.60 | AGJKEOFB_00550 | -
ATP:4-(Cytidine 5'-diphospho)-2-C-methyl-D-erythritol 2-phosphotransferase | ATP + 4--cytidine5-diphospho-2-C-methyl-D-erythritol => ADP + H+ + 2-phospho-4--cytidine5-diphospho-2-C-methyl-D-erythritol | cytosol | 2.7.1.148 | AGJKEOFB_00533 | -
2-Phospho-4-(cytidine 5'-diphospho)-2-C-methyl-D-erythritol CMP-lyase (cyclizing) | 2-phospho-4--cytidine5-diphospho-2-C-methyl-D-erythritol <=> CMP + 2-C-methyl-D-erythritol2-4-cyclodiphosphate | cytosol | 4.6.1.12 | AGJKEOFB_00551 | -
isopentenyl-diphosphate:NAD(P)+ oxidoreductase | NADPH + H+ + 1-Hydroxy-2-methyl-2-butenyl 4-diphosphate => H2O + NADP + Isopentenyldiphosphate | cytosol | 1.17.1.2 | AGJKEOFB_01043 | -

Genes: AGJKEOFB_00954, AGJKEOFB_00551, AGJKEOFB_00533, AGJKEOFB_01043, AGJKEOFB_00550

Subsystem: Terpenoid backbone biosynthesis